One subsystem of AGORA2 Streptococcus agalactiae str Gottschalk 1002A, a genome-scale metabolic model of Streptococcus agalactiae str Gottschalk 1002A, version 2.01: 4 reactions and 8 genes.

1. Adenine Phosphoribosyltransferase, EC 2.4.2.7, 2.4.2.8
   Adenine + 5-Phospho-alpha-D-ribose 1-diphosphate => AMP + Diphosphate  (cytosol)
   Genes: SAG0192_RS120110 or QOR44_RS06015

2. Guanine Phosphoribosyltransferase, EC 2.4.2.22, 2.4.2.7, 2.4.2.8
   Guanine + 5-Phospho-alpha-D-ribose 1-diphosphate => GMP + Diphosphate  (cytosol)
   Genes: SAG0192_RS119725 or hpt

3. Hypoxanthine Phosphoribosyltransferase (Hypoxanthine), EC 2.4.2.8
   Hypoxanthine + 5-Phospho-alpha-D-ribose 1-diphosphate => IMP + Diphosphate  (cytosol)
   Genes: hpt or SAG0192_RS119725

4. uracil phosphoribosyltransferase, EC 2.4.2.9
   5-Phospho-alpha-D-ribose 1-diphosphate + uracil => Diphosphate + UMP  (cytosol)
   Genes: (WP_000155910.1 or SAG0192_RS111470 or upp or SAG0192_RS120570) and SAG0192_RS120570

Genes: SAG0192_RS120110, QOR44_RS06015, SAG0192_RS119725, hpt, WP_000155910.1, SAG0192_RS111470, upp, SAG0192_RS120570

Subsystem: Nucleotide salvage pathway